D-Glutamine and D-glutamate metabolism in an organism or community that the file does not name
Subsystem of Klebsiella_1 (cgj-tang/MAMBO_MCMC_run), a genome-scale metabolic model of an organism or community that the file does not name. It holds 3 reactions and 3 genes.
The model file names no subsystems; reactions are grouped by the subsystem or pathway that their identifiers have in BiGG, VMH, KEGG or MetaCyc, so a group may be only a fragment of its pathway.

1. L-Glutamate racemase, EC 5.1.1.3
   L-Glutamate <=> D-Glutamate  (cytosol_0)
   Genes: kb|g.2716.peg.4483

2. UDP-N-acetylmuramoyl-L-alanine:D-glutamate ligase(ADP-forming), EC 6.3.2.9
   ATP + D-Glutamate + UDP-N-acetylmuramoyl-L-alanine => ADP + Phosphate + H+ + UDP-N-acetylmuramoyl-L-alanyl-D-glutamate  (cytosol_0)
   Genes: kb|g.2716.peg.3891

3. UDP-N-acetylmuramate:L-alanine ligase (ADP-forming), EC 6.3.2.8
   ATP + L-Alanine + UDP-MurNAc => ADP + Phosphate + H+ + UDP-N-acetylmuramoyl-L-alanine  (cytosol_0)
   Genes: kb|g.2716.peg.3080